One subsystem of SRR9220536.asm1 (Gibbons-Lab/2021_microbiome_course_data), a genome-scale metabolic model of an organism or community that the file does not name: 20 reactions and 41 genes.
The model file names no subsystems; reactions are grouped by the subsystem or pathway that their identifiers have in BiGG, VMH, KEGG or MetaCyc, so a group may be only a fragment of its pathway.

1. AADb
   Acetate + ATP <-> Acetyl-adenylate + Diphosphate  (cytosol)
   Genes: k141_115_64

2. AADa
   Acetyl-adenylate + CoA <-> Acetyl-CoA + AMP  (cytosol)
   Genes: k141_115_64

3. Acetaldehyde dehydrogenase (acetylating), EC 1.2.1.10
   Acetaldehyde + CoA + NAD+ <-> Acetyl-CoA + H+ + NADH  (cytosol)
   Genes: k141_155_6 or k141_169_54 or k141_192_136 or k141_26_20

4. Phosphotransacetylase, EC 2.3.1.8
   Acetyl-CoA + Phosphate <-> Acetyl phosphate + CoA  (cytosol)
   Genes: k141_169_178 or k141_169_46 or k141_169_51

5. Acetate kinase, EC 2.7.2.1, 2.7.2.15
   Acetate + ATP <-> Acetyl phosphate + ADP  (cytosol)
   Genes: k141_155_102 or k141_169_179 or k141_65_238

6. Succinyl-CoA:acetate CoA transferase, EC 2.8.3.18
   Acetate + Succinyl-CoA <-> Acetyl-CoA + Succinate  (cytosol)
   Genes: k141_137_64

7. 2-alpha-Hydroxyethylthiamine diphosphate lipoamide
   Hydroxy ethyl Thiamin diphosphate + Lipoamide <-> S-Acetyldihydrolipoamide + Thiamine diphosphate  (cytosol)
   Genes: k141_105_277

8. Acetyl-CoA synthetase, EC 6.2.1.1
   Acetate + ATP + CoA -> Acetyl-CoA + AMP + Diphosphate  (cytosol)
   Genes: k141_115_64

9. Alcohol dehydrogenase (L-lactaldehyde), EC 1.1.1.21, 1.1.1.6, 1.1.1.78
   L-Lactaldehyde + NAD+ <-> H+ + Methylglyoxal + NADH  (cytosol)
   Genes: k141_163_73 or k141_192_131

10. Aldose reductase (acetol)
   Acetol cytosol + H+ + NADPH -> (S)-Propane-1,2-diol + NADP+  (cytosol)
   Genes: k141_155_7 or k141_26_20

11. (S)-Malate:(acceptor) oxidoreductase, EC 1.1.5.4
   FAD + L-Malate -> FADH2 + Oxaloacetate  (cytosol)
   Genes: k141_70_143

12. Oxaloacetate decarboxylase, EC 1.1.1.38, 1.1.1.40, 4.1.1.3
   H+ + Oxaloacetate -> CO2 + Pyruvate  (cytosol)
   Genes: k141_169_46 or k141_65_239

13. D-lactate dehydrogenase, EC 1.1.1.28
   D-Lactate + NAD+ <-> H+ + NADH + Pyruvate  (cytosol)
   Genes: k141_163_46 or k141_34_90 or k141_70_67

14. Pyruvate formate lyase, EC 2.3.1.54
   CoA + Pyruvate -> Acetyl-CoA + Formate  (cytosol)
   Genes: k141_172_121 or k141_208_105 or k141_46_9 or (k141_155_101 and k141_208_104) or (k141_172_121 and k141_172_122) or (k141_172_121 and k141_208_23) or (k141_208_104 and k141_208_105) or (k141_208_104 and k141_46_9) or (k141_208_22 and k141_208_23) or (k141_208_104 and k141_208_105 and k141_46_9)

15. Pyruvate flavodoxin oxidoreductase, EC 1.2.7.-, 1.2.7.1
   CoA + Flavodoxin (oxidized) - obsolete + H+ + Pyruvate -> Acetyl-CoA + CO2 + Flavodoxin (reduced) - obsolete  (cytosol)
   Genes: (k141_137_90 and k141_34_87) or (k141_176_91 and k141_34_87)

16. D-Lactaldehyde NAD+ oxidoreductase (glutathione-formylating)
   Reduced glutathione + D-Lactaldehyde + NAD+ <-> H+ + (R)-S-Lactoylglutathione + NADH  (cytosol)
   Genes: k141_192_131

17. L LACD
   2 Ferricytochrome c C42H52FeN8O6S2 + L-Lactate -> 2 Ferrocytochrome c C42H53FeN8O6S2 + Pyruvate  (cytosol)
   Genes: k141_130_60

18. Sodium transport out via ABC system, EC 3.6.3.15, 3.6.3.7
   ATP [cytosol] + H2O [cytosol] + Sodium [cytosol] -> ADP [cytosol] + H+ [cytosol] + Sodium [extracellular space] + Phosphate [cytosol]
   Genes: k141_52_45

19. Alcohol dehydrogenase  reverse rxn  acetaldehyde   ethanol, EC 1.1.1.1, 1.1.1.71
   Acetaldehyde + H+ + NADH <-> Ethanol + NAD+  (cytosol)
   Genes: k141_115_45 or k141_130_45 or k141_155_229 or k141_192_131 or k141_192_160 or k141_33_16 or k141_3_97

20. Alcohol dehydrogenase (ethanol), EC 1.1.1.1, 1.1.1.71
   Ethanol + NAD+ <-> Acetaldehyde + H+ + NADH  (cytosol)
   Genes: k141_130_45 or k141_169_56 or k141_192_131 or k141_26_20 or k141_33_16

Genes: k141_115_64, k141_155_6, k141_169_54, k141_192_136, k141_26_20, k141_155_102, k141_169_179, k141_65_238, k141_105_277, k141_163_73, k141_192_131, k141_115_45, k141_130_45, k141_155_229, k141_192_160, k141_33_16, k141_3_97, k141_169_56, k141_155_7, k141_70_143, k141_163_46, k141_34_90, k141_70_67, k141_130_60, k141_52_45, k141_169_46, k141_65_239, k141_172_121, k141_208_105, k141_46_9, k141_155_101, k141_208_104, k141_172_122, k141_208_23, k141_208_22, k141_137_90, k141_34_87, k141_176_91, k141_169_178, k141_169_51, k141_137_64

Subsystem: Pyruvate metabolism